Drug metabolism in Acinetobacter baumannii WC A 92
Subsystem of AGORA2 Acinetobacter baumannii WC A 92, a genome-scale metabolic model of Acinetobacter baumannii WC A 92, version 2.01. It holds 7 reactions and 3 genes.

- O2 [periplasm] + R788 (Fostamatinib) [periplasm] -> Carbon dioxide [periplasm] + proton [cytosol] + hydrogenphosphate [cytosol] + R406 [periplasm]. Glycerone Phosphate Phosphohydrolase (Fostamatinib), periplasmatic, no gene assigned.
- Chloramphenicol + proton + Nicotinamide adenine dinucleotide phosphate - reduced <-> Water + Nicotinamide adenine dinucleotide phosphate + Nitrosochloramphenicol in the cytosol. Chloramphenicol Microbiota nitroreduction, encoded by 903931.3.2650.peg or 903931.3.3166.peg or 903931.3.3599.peg.
- 4 proton [cytosol] + 0.5 O2 [cytosol] + Ubiquinol-8 [cytosol] -> Water [cytosol] + 4 proton [periplasm] + Ubiquinone-8 [cytosol]. Cytochrome Cbb3 oxidase (Ubiquinol), periplasmatic, no gene assigned.
- Clonazepam + 3 proton + 3 Nicotinamide adenine dinucleotide phosphate - reduced <-> 7-Aminoclonazepam + 2 Water + 3 Nicotinamide adenine dinucleotide phosphate in the cytosol. Clonazepam Microbiota nitroreduction, encoded by 903931.3.2650.peg or 903931.3.3166.peg or 903931.3.3599.peg.
- ATP [cytosol] + Water [cytosol] + potassium [periplasm] -> ADP [cytosol] + proton [periplasm] + potassium [cytosol] + hydrogenphosphate [cytosol]. H+/K+ Gastric/Non-Gastric P-ATPase And ABC ATPase, periplasmatic (EC 3.6.3.10, 3.6.3.12), no gene assigned.
- 3 proton + 3 Nicotinamide adenine dinucleotide phosphate - reduced + Nitrazepam, Benzalin, Neozepam <-> 7-Amino Nitrozepam + 2 Water + 3 Nicotinamide adenine dinucleotide phosphate in the cytosol. Nitrazepam Microbiota nitroreduction, encoded by 903931.3.2650.peg or 903931.3.3166.peg or 903931.3.3599.peg.
- 2 proton [periplasm] + Nicotinamide adenine dinucleotide - reduced [cytosol] + Nicotinamide adenine dinucleotide phosphate [cytosol] -> 2 proton [cytosol] + Nicotinamide adenine dinucleotide [cytosol] + Nicotinamide adenine dinucleotide phosphate - reduced [cytosol]. NAD(P) transhydrogenase, periplasmatic (EC 1.6.1.1), no gene assigned.

Genes: 903931.3.2650.peg, 903931.3.3166.peg, 903931.3.3599.peg